One subsystem of Clostridium_innocuum_HFG2 (aitorres2/Analysis-of-Metabolic-Interactions-in-a-Synthetic-Consortium-Including-Butyrogenic-Gut-Microbes), a genome-scale metabolic model of [Clostridium] innocuum: 65 reactions and 5 genes.

reaction | equation | compartment | EC | gene rule | PMID
Succinyl-CoA:acetyl-CoA C-acyltransferase | CoA + 3-Oxoadipyl-CoA → Acetyl-CoA + Succinyl-CoA | cytosol | 2.3.1.9, 2.3.1.16 | contig_5_40512_41693 or contig_5_39095_40291 | -
acetyl-CoA:propanoyl-CoA 2-C-acetyltransferase | Acetyl-CoA + Propionyl-CoA ⇌ CoA + 2-Methylacetoacetyl-CoA | cytosol | 2.3.1.9, 2.3.1.16 | contig_5_40512_41693 or contig_5_39095_40291 | -
butanoyl-CoA:acetyl-CoA C-butanoyltransferase | Acetyl-CoA + Butyryl-CoA ⇌ CoA + 3-Oxohexanoyl-CoA | cytosol | 2.3.1.9, 2.3.1.16 | contig_5_40512_41693 or contig_5_39095_40291 | -
(S)-Hydroxyhexanoyl-CoA:NAD+ oxidoreductase | NAD + (S)-Hydroxyhexanoyl-CoA ⇌ H+ + NADH + 3-Oxohexanoyl-CoA | cytosol | 1.1.1.35 | contig_5_35675_34839 | -
Octanoyl-CoA:acetyl-CoA C-acyltransferase | Acetyl-CoA + Octanoyl-CoA ⇌ CoA + 3-Oxodecanoyl-CoA | cytosol | 2.3.1.9, 2.3.1.16 | contig_5_40512_41693 or contig_5_39095_40291 | -
(S)-Hydroxydecanoyl-CoA:NAD+ oxidoreductase | NAD + (S)-Hydroxydecanoyl-CoA ⇌ H+ + NADH + 3-Oxodecanoyl-CoA | cytosol | 1.1.1.35 | contig_5_35675_34839 | -
myristoyl-CoA:acetylCoA C-myristoyltransferase | Acetyl-CoA + Myristoyl-CoA ⇌ CoA + 3-Oxopalmitoyl-CoA | cytosol | 2.3.1.9, 2.3.1.16 | contig_5_40512_41693 or contig_5_39095_40291 | -
(S)-3-Hydroxyhexadecanoyl-CoA:NAD+ oxidoreductase | NAD + (S)-3-Hydroxyhexadecanoyl-CoA ⇌ H+ + NADH + 3-Oxopalmitoyl-CoA | cytosol | 1.1.1.35 | contig_5_35675_34839 | -
Decanoyl-CoA:acetyl-CoA C-acyltransferase | Acetyl-CoA + Decanoyl-CoA ⇌ CoA + 3-Oxododecanoyl-CoA | cytosol | 2.3.1.9, 2.3.1.16 | contig_5_40512_41693 or contig_5_39095_40291 | -
(S)-3-Hydroxydodecanoyl-CoA:NAD+ oxidoreductase | NAD + (S)-3-Hydroxydodecanoyl-CoA ⇌ H+ + NADH + 3-Oxododecanoyl-CoA | cytosol | 1.1.1.35 | contig_5_35675_34839 | -
Hexanoyl-CoA:acetyl-CoA C-acyltransferase | Acetyl-CoA + Hexanoyl-CoA ⇌ CoA + 3-Oxooctanoyl-CoA | cytosol | 2.3.1.9, 2.3.1.16 | contig_5_40512_41693 or contig_5_39095_40291 | -
(S)-Hydroxyoctanoyl-CoA:NAD+ oxidoreductase | NAD + (S)-Hydroxyoctanoyl-CoA ⇌ H+ + NADH + 3-Oxooctanoyl-CoA | cytosol | 1.1.1.35 | contig_5_35675_34839 | -
rxn03796 | CoA + Benzoyl acetyl-CoA ⇌ H+ + Acetyl-CoA + Benzoyl-CoA | cytosol | 2.3.1.9, 2.3.1.16 | contig_5_40512_41693 or contig_5_39095_40291 | -
Acyl-CoA:acetyl-CoA C-acyltransferase | Acetyl-CoA + Acyl-CoA ⇌ CoA + 3-Oxoacyl-CoA | cytosol | 2.3.1.9, 2.3.1.16 | contig_5_40512_41693 or contig_5_39095_40291 | -
(3S)-3-Hydroxyacyl-CoA:NAD+ oxidoreductase | NAD + (S)-3-Hydroxyacyl-CoA ⇌ H+ + NADH + 3-Oxoacyl-CoA | cytosol | 1.1.1.35 | contig_5_35675_34839 | -
Lauroyl-CoA:acetyl-CoA C-acyltransferase | Acetyl-CoA + Lauroyl-CoA ⇌ CoA + 3-Oxotetradecanoyl-CoA | cytosol | 2.3.1.9, 2.3.1.16 | contig_5_40512_41693 or contig_5_39095_40291 | -
(S)-3-Hydroxytetradecanoyl-CoA:NAD+ oxidoreductase | H+ + NADH + 3-Oxotetradecanoyl-CoA → NAD + (S)-3-Hydroxytetradecanoyl-CoA | cytosol | 1.1.1.35 | contig_5_35675_34839 | -
(S)-3-Hydroxytetradecanoyl-CoA hydro-lyase | (S)-3-Hydroxytetradecanoyl-CoA ⇌ H2O + (2E)-Tetradecenoyl-CoA | cytosol | 4.2.1.17 | contig_5_34738_33959 | -
rxn07681 | Acetyl-CoA + OPC6-CoA ⇌ CoA + 3-Oxo-OPC8-CoA | cytosol | 2.3.1.9, 2.3.1.16 | contig_5_40512_41693 or contig_5_39095_40291 | -
rxn07680 | NAD + 3-Hydroxy-OPC8-CoA ⇌ H+ + NADH + 3-Oxo-OPC8-CoA | cytosol | 1.1.1.35 | contig_5_35675_34839 | -
rxn07685 | Acetyl-CoA + OPC4-CoA ⇌ CoA + 3-Oxo-OPC6-CoA | cytosol | 2.3.1.9, 2.3.1.16 | contig_5_40512_41693 or contig_5_39095_40291 | -
rxn07684 | NAD + 3-Hydroxy-OPC6-CoA ⇌ H+ + NADH + 3-Oxo-OPC6-CoA | cytosol | 1.1.1.35 | contig_5_35675_34839 | -
rxn07689 | Acetyl-CoA + (+)-7-Isojasmonic acid CoA ⇌ CoA + 3-Oxo-OPC4-CoA | cytosol | 2.3.1.9, 2.3.1.16 | contig_5_40512_41693 or contig_5_39095_40291 | -
rxn07688 | NAD + 3-Hydroxy-OPC4-CoA ⇌ H+ + NADH + 3-Oxo-OPC4-CoA | cytosol | 1.1.1.35 | contig_5_35675_34839 | -
rxn07727 | Acetyl-CoA + (4Z,7Z,10Z,13Z,16Z,19Z)-Docosahexaenoyl-CoA ⇌ CoA + (6Z,9Z,12Z,15Z,18Z,21Z)-3-Oxotetracosahexa-6,9,12,15,18,21-enoyl-CoA | cytosol | 2.3.1.9, 2.3.1.16 | contig_5_40512_41693 or contig_5_39095_40291 | -
rxn07743 | Acetyl-CoA + (4Z,7Z,10Z,13Z,16Z)-Docosapentaenoyl-CoA ⇌ CoA + (6Z,9Z,12Z,15Z,18Z)-3-Oxotetracosapenta-6,9,12,15,18-enoyl-CoA | cytosol | 2.3.1.9, 2.3.1.16 | contig_5_40512_41693 or contig_5_39095_40291 | -
7-methyl-3-oxo-6-octenoyl-CoA:acetyl-CoA C-acyltransferase | CoA + 7-Methyl-3-oxo-6-octenoyl-CoA ⇌ Acetyl-CoA + 5-Methylhex-4-enoyl-CoA | cytosol | 2.3.1.9, 2.3.1.16 | contig_5_40512_41693 or contig_5_39095_40291 | -
3-methylcrotonyl-CoA:acetyl-CoA C-acyltransferase | CoA + 5-Methyl-3-oxo-4-hexenoyl-CoA ⇌ H+ + Acetyl-CoA + Dimethylacryloyl-CoA | cytosol | 2.3.1.9, 2.3.1.16 | contig_5_40512_41693 or contig_5_39095_40291 | -
3-Hydroxyisopentyl-CoA hydro-lyase | 3-Hydroxyisovaleryl-CoA ⇌ H2O + H+ + Dimethylacryloyl-CoA | cytosol | 4.2.1.17 | contig_5_34738_33959 | -
(S)-3-Hydroxybutanoyl-CoA:NAD+ oxidoreductase | NAD + (S)-3-Hydroxybutyryl-CoA ⇌ H+ + NADH + Acetoacetyl-CoA | cytosol | 1.1.1.35 | contig_5_35675_34839 | -
3-Hydroxypropionyl-CoA hydro-lyase | 3-Hydroxypropanoyl-CoA ⇌ H2O + Acrylyl-CoA | cytosol | 4.2.1.116 | contig_5_34738_33959 | -
(S)-3-Hydroxydodecanoyl-CoA hydro-lyase | (S)-3-Hydroxydodecanoyl-CoA ⇌ H2O + (2E)-Dodecenoyl-CoA | cytosol | 4.2.1.17 | contig_5_34738_33959 | -
(2S,3S)-3-Hydroxy-2-methylbutanoyl-CoA hydro-liase | 2-methyl-3-hydroxy-butyryl-CoA ⇌ H2O + Tiglyl-CoA | cytosol | 4.2.1.17 | contig_5_34738_33959 | -
Enoyl-CoA-hydratase-1 | H2O + H+ + Tiglyl-CoA ⇌ 3-Hydroxy-2-methyl-butyryl-CoA | cytosol | 4.2.1.17 | contig_5_34738_33959 | -
(S)-3-Hydroxyisobutyryl-CoA hydro-lyase | H2O + Methacrylyl-CoA ⇌ (S)-3-Hydroxyisobutyryl-CoA | cytosol | 4.2.1.17 | contig_5_34738_33959 | -
(S)-3-Hydroxyhexadecanoyl-CoA hydro-lyase | (S)-3-Hydroxyhexadecanoyl-CoA ⇌ H2O + (2E)-Hexadecenoyl-CoA | cytosol | 4.2.1.17 | contig_5_34738_33959 | -
(S)-Hydroxydecanoyl-CoA hydro-lyase | (S)-Hydroxydecanoyl-CoA ⇌ H2O + (2E)-Decenoyl-CoA | cytosol | 4.2.1.17 | contig_5_34738_33959 | -
(S)-Hydroxyoctanoyl-CoA hydro-lyase | (S)-Hydroxyoctanoyl-CoA ⇌ H2O + (2E)-Octenoyl-CoA | cytosol | 4.2.1.17 | contig_5_34738_33959 | -
(S)-Hydroxyhexanoyl-CoA hydro-lyase | (S)-Hydroxyhexanoyl-CoA ⇌ H2O + (2E)-Hexenoyl-CoA | cytosol | 4.2.1.17 | contig_5_34738_33959 | -
3alpha,7alpha,24-trihydroxy-5beta-cholestanoyl-CoA:NAD+ oxidoreductase | NAD + 3alpha,7alpha,24-Trihydroxy-5beta-cholestanoyl-CoA ⇌ H+ + NADH + 3alpha,7alpha-Dihydroxy-5beta-24-oxocholestanoyl-CoA | cytosol | 1.1.1.35 | contig_5_35675_34839 | -
acetyl-CoA C-acyltransferase, putative / 3-ketoacyl-CoA thiolase, putative | CoA + 3alpha,7alpha-Dihydroxy-5beta-24-oxocholestanoyl-CoA → Propionyl-CoA + Chenodeoxyglycocholoyl-CoA | cytosol | 2.3.1.9, 2.3.1.16 | contig_5_40512_41693 or contig_5_39095_40291 | -
3alpha,7alpha,12alpha,24-tetrahydroxy-5beta-cholestanoyl-CoA:NAD+ oxidoreductase | NAD + 3alpha,7alpha,12alpha,24-Tetrahydroxy-5beta-cholestanoyl-CoA ⇌ H+ + NADH + 3alpha,7alpha,12alpha-Trihydroxy-5beta-24-oxocholestanoyl-CoA | cytosol | 1.1.1.35 | contig_5_35675_34839 | -
3alpha,7alpha,12alpha,24-tetrahydroxy-5beta-cholestanoyl-CoA:NAD+ oxidoreductase | NAD + (24R,25R)-3alpha,7alpha,12alpha,24-Tetrahydroxy-5beta-cholestan-26- oyl-CoA ⇌ H+ + NADH + 3alpha,7alpha,12alpha-Trihydroxy-5beta-24-oxocholestanoyl-CoA | cytosol | 1.1.1.35 | contig_5_35675_34839 | -
(3S)-3-Hydroxyacyl-CoA:NAD+ oxidoreductase | NAD + (Hydroxymethylphenyl)succinyl-CoA ⇌ H+ + NADH + Benzoylsuccinyl-CoA | cytosol | 1.1.1.35 | contig_5_35675_34839 | -
cis-2-Methyl-5-isopropylhexa-2,5-dienoyl-CoA hydro-lyase | H2O + cis-2-Methyl-5-isopropylhexa-2,5-dienoyl-CoA ⇌ 3-Hydroxy-2,6-dimethyl-5-methylene-heptanoyl-CoA | cytosol | 4.2.1.17 | contig_5_34738_33959 | -
trans-2-Methyl-5-isopropylhexa-2,5-dienoyl-CoA hydro-lyase | H2O + trans-2-Methyl-5-isopropylhexa-2,5-dienoyl-CoA ⇌ 3-Hydroxy-2,6-dimethyl-5-methylene-heptanoyl-CoA | cytosol | 4.2.1.17 | contig_5_34738_33959 | -
(S)-3-hydroxyacyl-CoA:NAD+ oxidoreductase | H+ + NADH + 3-Oxoadipyl-CoA → NAD + (3S)-3-Hydroxyadipyl-CoA | cytosol | 1.1.1.35 | contig_5_35675_34839 | -
(3S)-3-hydroxyacyl-CoA hydro-lyase | H2O + 5-Carboxy-2-pentenoyl-CoA ⇌ H+ + (3S)-3-Hydroxyadipyl-CoA | cytosol | 4.2.1.17 | contig_5_34738_33959 | -
(3S)-3-Hydroxyacyl-CoA hydro-lyase | (S)-3-Hydroxyacyl-CoA ⇌ H2O + trans-2-Enoyl-CoA | cytosol | 4.2.1.17 | contig_5_34738_33959 | -
(3R)-3-Hydroxyacyl-CoA hydro-lyase | (R)-3-Hydroxyacyl-CoA ⇌ H2O + cis-2,3-Dehydroacyl-CoA | cytosol | 4.2.1.17 | contig_5_34738_33959 | -
rxn07679 | 3-Hydroxy-OPC8-CoA ⇌ H2O + trans-2-Enoyl-OPC8-CoA | cytosol | 4.2.1.17 | contig_5_34738_33959 | -
rxn07683 | 3-Hydroxy-OPC6-CoA ⇌ H2O + trans-2-Enoyl-OPC6-CoA | cytosol | 4.2.1.17 | contig_5_34738_33959 | -
rxn07687 | 3-Hydroxy-OPC4-CoA ⇌ H2O + trans-2-Enoyl-OPC4-CoA | cytosol | 4.2.1.17 | contig_5_34738_33959 | -
3-hydroxy-5-methylhex-4-enoyl-CoA hydro-lyase | H2O + (2E)-5-Methylhexa-2,4-dienoyl-CoA ⇌ 3-Hydroxy-5-methylhex-4-enoyl-CoA | cytosol | 4.2.1.17 | contig_5_34738_33959 | -
3-hydroxy-5-methylhex-4-enoyl-CoA:NAD+ oxidoreductase | NAD + 3-Hydroxy-5-methylhex-4-enoyl-CoA ⇌ H+ + NADH + 5-Methyl-3-oxo-4-hexenoyl-CoA | cytosol | 1.1.1.35 | contig_5_35675_34839 | -
3-hydroxyacyl-CoA dehydratase (3-hydroxyoctadecanoyl-CoA) | (S)-3-Hydroxyoctadecanoyl-CoA ⇌ H2O + (2E)-Octadecenoyl-CoA | cytosol | 4.2.1.17 | contig_5_34738_33959 | -
3-hydroxyacyl-CoA dehydrogenase (3-oxooctadecanoyl-CoA) | NAD + (S)-3-Hydroxyoctadecanoyl-CoA → H+ + NADH + 3-Oxostearoyl-CoA | cytosol | 1.1.1.35 | contig_5_35675_34839 | -
3-ketoacyl-CoA thiolase | CoA + 3-Oxostearoyl-CoA → H+ + Acetyl-CoA + Palmitoyl-CoA | cytosol | 2.3.1.9, 2.3.1.16 | contig_5_40512_41693 or contig_5_39095_40291 | -
acyl-CoA oxidase (hexadecanoyl-CoA), peroxisomal | O2 + Palmitoyl-CoA → H2O2 + (2E)-Hexadecenoyl-CoA | cytosol | 1.3.3.6 | contig_46_41346_40306 | -
acyl-CoA oxidase (octadecanoyl-CoA), peroxisomal | H+ + O2 + strcoa → H2O2 + (2E)-Octadecenoyl-CoA | cytosol | 1.3.3.6 | contig_46_41346_40306 | -
acyl-CoA oxidase | O2 + Myristoyl-CoA → H2O2 + (2E)-Tetradecenoyl-CoA | cytosol | 1.3.3.6 | contig_46_41346_40306 | -
acyl-CoA oxidase (dodecanoyl-CoA), peroxisomal | O2 + Lauroyl-CoA → H2O2 + (2E)-Dodecenoyl-CoA | cytosol | 1.3.3.6 | contig_46_41346_40306 | -
acyl-CoA oxidase (decanoyl-CoA), peroxisomal | O2 + Decanoyl-CoA → H2O2 + (2E)-Decenoyl-CoA | cytosol | 1.3.3.6 | contig_46_41346_40306 | -
Enoyl-CoA hydratase | H2O + H+ + Methacrylyl-CoA ⇌ 3-Hydroxyisobutyryl-CoA | cytosol | 4.2.1.17 | contig_5_34738_33959 | -
3-Hydroxy-2-methylpropanoate:NAD+ oxidoreductase | NAD + (2R)-3-hydroxy-2-methylpropanoate ⇌ H+ + NADH + (2S)-2-methyl-3-oxopropanoate | cytosol | 1.1.1.35 | contig_5_35675_34839 | -

Genes: contig_5_40512_41693, contig_5_39095_40291, contig_5_35675_34839, contig_5_34738_33959, contig_46_41346_40306

Subsystem: fatty acid beta-oxidation II (peroxisome)